One subsystem of Genome-scale model of Yarrowia lipolytica W29 (yhong075-sketch/iyali26_gem), a genome-scale metabolic model of Yarrowia lipolytica: 12 reactions and 73 genes.

1. inorganic diphosphatase, EC 3.6.1.1
   H2O + diphosphate -> 2 phosphate  (cytoplasm)
   Genes: YALI1_C16485g or COBRAProtein444

2. inorganic diphosphatase, EC 3.6.1.1
   H2O + diphosphate -> 2 phosphate  (mitochondria)
   Genes: YALI1_C16485g or COBRAProtein444

3. NADH:ubiquinone oxidoreductase, EC 1.6.5.9
   NADH + ubiquinone-9 -> NAD + ubiquinol-9  (mitochondria)
   Genes: NDH2 Closed in the default model.

4. FAD:ubiquinone oxidoreductase, EC 1.3.8.6
   ubiquinone-9 + FADH2 -> ubiquinol-9 + FAD  (mitochondria)
   Genes: COBRAProtein984

5. NADH:ubiquinone oxidoreductase, EC 1.6.5.9, 1.6.99.3, 7.1.1.2
   NADH + ubiquinone-9 -> NAD + ubiquinol-9  (mitochondria)
   Genes: COBRAProtein508 and COBRAProtein509 and YALI1_B19507g and YALI1_B26679g and YALI1_C04281g and COBRAProtein513 and YALI1_D06302g and YALI1_D07089g and YALI1_D09203g and YALI1_D18037g and YALI1_D24109g and COBRAProtein518 and COBRAProtein520 and COBRAProtein521 and YALI1_F01456g and COBRAProtein523 and YALI1_F09003g and YALI1_F22993g and COBRAProtein526 and COBRAProtein528 and COBRAProtein529 and COBRAProtein530 and COBRAProtein531 and COBRAProtein532 and COBRAProtein533 and COBRAProtein534 and COBRAProtein519 and NDH2

6. ATP synthase, EC 3.6.3.14, 7.1.2.2
   4 H+_p+1 [cytoplasm] + phosphate [mitochondria] + ADP [mitochondria] -> H2O [mitochondria] + 4 H+_p+1 [mitochondria] + ATP [mitochondria]
   Genes: (COBRAProtein192 and COBRAProtein193 and COBRAProtein194 and COBRAProtein205 and COBRAProtein204 and COBRAProtein202 and COBRAProtein200 and COBRAProtein199 and COBRAProtein196 and COBRAProtein206 and COBRAProtein195 and COBRAProtein201 and COBRAProtein207 and COBRAProtein203) or COBRAProtein198 or COBRAProtein197

7. ferrocytochrome-c:hydrogen-peroxide oxidoreductase, EC 1.11.1.5
   2 ferrocytochrome c + hydrogen peroxide + 2 H+_p+1 -> 2 ferricytochrome c + 2 H2O  (mitochondria)
   Genes: COBRAProtein2 and COBRAProtein312

8. ubiquinol-9:cytochrome-c reductase (complex III), EC 7.1.1.8
   2 ferricytochrome c [mitochondria] + 1.5 H+_p+1 [mitochondria] + ubiquinol-9 [mitochondria] -> 2 ferrocytochrome c [mitochondria] + 1.5 H+_p+1 [cytoplasm] + ubiquinone-9 [mitochondria]
   Genes: COBRAProtein324 and YALI1_A14736g and COBRAProtein330 and YALI1_A03322g and YALI1_F32010g and YALI1_B02487g and YALI1_C17100g and YALI1_F02758g and YALI1_A17570g and COBRAProtein332 and COBRAProtein2

9. NADH dehydrogenase, cytosolic/mitochondrial, EC 1.6.5.9
   H+_p+1 [cytoplasm] + NADH [cytoplasm] + ubiquinone-9 [mitochondria] -> NAD [cytoplasm] + ubiquinol-9 [mitochondria]
   Genes: NDH2

10. ferrocytochrome-c:oxygen oxidoreductase, EC 1.9.3.1, 1.7.2.1
   4 ferrocytochrome c [mitochondria] + 6 H+_p+1 [mitochondria] + oxygen [mitochondria] -> 4 ferricytochrome c [mitochondria] + 2 H+_p+1 [cytoplasm] + 2 H2O [mitochondria]
   Genes: YALI1_D23237g and COBRAProtein314 and COBRAProtein313 and COBRAProtein323 and YALI1_E23635g and YALI1_F04455g and COBRAProtein316 and YALI1_E19902g and YALI1_F06236g and COBRAProtein317 and COBRAProtein2 and YALI1_F05089g

11. Ferrocytochrome-c:oxygen oxidoreductase, EC 1.7.2.1, 1.9.3.1
   4 ferrocytochrome c + oxygen + 4 H+_p+1 -> 4 ferricytochrome c + 2 H2O  (mitochondria)
   Genes: COBRAProtein1048 and cox1-i7 and cox1-i5

12. NADH dehydrogenase (complex I), EC 1.6.5.3
   5 H+_p+1 [mitochondria] + NADH [mitochondria] + ubiquinone-9 [mitochondria] -> 4 H+_p+1 [cytoplasm] + NAD [mitochondria] + ubiquinol-9 [mitochondria]

Genes: COBRAProtein192, COBRAProtein193, COBRAProtein194, COBRAProtein205, COBRAProtein204, COBRAProtein202, COBRAProtein200, COBRAProtein199, COBRAProtein196, COBRAProtein206, COBRAProtein195, COBRAProtein201, COBRAProtein207, COBRAProtein203, COBRAProtein198, COBRAProtein197, COBRAProtein2, COBRAProtein312, YALI1_D23237g, COBRAProtein314, COBRAProtein313, COBRAProtein323, YALI1_E23635g, YALI1_F04455g, COBRAProtein316, YALI1_E19902g, YALI1_F06236g, COBRAProtein317, YALI1_F05089g, COBRAProtein324, YALI1_A14736g, COBRAProtein330, YALI1_A03322g, YALI1_F32010g, YALI1_B02487g, YALI1_C17100g, YALI1_F02758g, YALI1_A17570g, COBRAProtein332, YALI1_C16485g, COBRAProtein444, NDH2, COBRAProtein984, COBRAProtein508, COBRAProtein509, YALI1_B19507g, YALI1_B26679g, YALI1_C04281g, COBRAProtein513, YALI1_D06302g, YALI1_D07089g, YALI1_D09203g, YALI1_D18037g, YALI1_D24109g, COBRAProtein518, COBRAProtein520, COBRAProtein521, YALI1_F01456g, COBRAProtein523, YALI1_F09003g, YALI1_F22993g, COBRAProtein526, COBRAProtein528, COBRAProtein529, COBRAProtein530, COBRAProtein531, COBRAProtein532, COBRAProtein533, COBRAProtein534, COBRAProtein519, COBRAProtein1048, cox1-i7, cox1-i5

Subsystem: Oxidative phosphorylation